One subsystem of P2_G8 (Mvgnu/glyclact), a genome-scale metabolic model of an organism or community that the file does not name: 4 reactions and 6 genes.
The model file names no subsystems; reactions are grouped by the subsystem or pathway that their identifiers have in BiGG, VMH, KEGG or MetaCyc, so a group may be only a fragment of its pathway.

reaction | equation | compartment | EC | gene rule | PMID
Inorganic diphosphatase | H2O + Diphosphate → H+ + 2 Phosphate | cytosol | 3.6.1.1 | MBJDDIIC_00011 or MBJDDIIC_01279 or MBJDDIIC_01506 or MBJDDIIC_02146 | -
Inorganic triphosphatase | H2O + Inorganic triphosphate → H+ + Phosphate + Diphosphate | cytosol | 3.6.1.25 | MBJDDIIC_01279 or MBJDDIIC_02146 | -
Phosphoenolpyruvate carboxylase | CO2 + H2O + Phosphoenolpyruvate → H+ + Oxaloacetate + Phosphate | cytosol | 4.1.1.31 | MBJDDIIC_01969 | -
Phosphoenolpyruvate carboxykinase | ATP + Oxaloacetate → ADP + CO2 + Phosphoenolpyruvate | cytosol | 4.1.1.49 | MBJDDIIC_02909 | -

Genes: MBJDDIIC_00011, MBJDDIIC_01279, MBJDDIIC_01506, MBJDDIIC_02146, MBJDDIIC_01969, MBJDDIIC_02909

Subsystem: Anaplerotic Reactions